LPlantarum (Anna-cell/mimeco): colupulone and cohumulone biosynthesis
Organism: an organism or community that the file does not name
3 reactions.

1. Acetate:CoA ligase (AMP-forming), EC 6.2.1.1
   ATP + CoA + Acetate → PPi + H+ + AMP + Acetyl-CoA  (cytosol)
   KEGG R00235; MetaNetX MNXR95413

2. ATP:acetate adenylyltransferase, EC 6.2.1.1
   ATP + Acetate → PPi + Acetyl adenylate  (cytosol)
   KEGG R00316; MetaNetX MNXR105307

3. acetyl adenylate:CoA acetyltransferase, EC 6.2.1.1
   CoA + Acetyl adenylate → H+ + AMP + Acetyl-CoA  (cytosol)
   KEGG R00236; MetaNetX MNXR105304